One subsystem of 1203465.3 (emmamglass/ProbioticsAndWomensHealth), a genome-scale metabolic model of Bacteroides timonensis AP1: 4 reactions and 10 genes.
The model file names no subsystems; reactions are grouped by the subsystem or pathway that their identifiers have in BiGG, VMH, KEGG or MetaCyc, so a group may be only a fragment of its pathway.
Gene identifiers with a prefix, such as apak:AP3564_02700, appear to be sequence matches in KEGG and can belong to other species.

- 3,4-Dihydroxymandelaldehyde + NADH + H+ ⇌ 3,4-Dihydroxyphenylethyleneglycol + NAD in the cytosol. 3,4-Dihydroxyphenylglycolaldehyde Reductase (EC 1.1.1.1), encoded by apak:AP3564_02700 or pasa:BAOM_1155 or dho:Dia5BBH33_05480 or ttm:Tthe_0864 or bfr:BF1290 or bsm:BSM4216_0410 or mwa:E4K62_17995 or dho:Dia5BBH33_05430.
- 3-Hydroxyphenylacetate + NADH + O2 + H+ → Homoprotocatechuate + H2O + NAD in the cytosol. 3-Hydroxyphenylacetate,NADH:oxygen oxidoreductase (3-hydroxylating) (EC 1.14.13.3, 1.14.14.9), encoded by psil:PMA3_18105.
- 4-Hydroxyphenylacetate + NADH + O2 + H+ → Homoprotocatechuate + H2O + NAD in the cytosol. 4-hydroxyphenylacetate,NADH:oxygen oxidoreductase (3-hydroxylating) (EC 1.14.13.3, 1.14.14.9), encoded by psil:PMA3_18105.
- 3-Fumarylpyruvate + H2O → Pyruvate + H+ + Fumarate in the cytosol. 3-Fumarylpyruvate Fumarylhydrolase (EC 3.7.1.-, 3.7.1.20, 3.7.1.5), encoded by bhf:C3V43_14370.

Subsystem: Tyrosine metabolism